One subsystem of Lactobacillus rhamnosus strain Lrh5 (Tjmoutinho/Lactobacillus), a genome-scale metabolic model of Lacticaseibacillus rhamnosus: 4 reactions and 3 genes.
The model file names no subsystems; reactions are grouped by the subsystem or pathway that their identifiers have in BiGG, VMH, KEGG or MetaCyc, so a group may be only a fragment of its pathway.

1. Palmitoyl-CoA:retinol O-acyltransferase, EC 2.3.1.76
   Palmitoyl-CoA + Retinol <=> CoA + Retinol palmitate  (cytosol)
   Genes: 47715_._154_._peg_._1892

2. Acyl-CoA:retinol O-acyltransferase, EC 2.3.1.76
   Retinol + Acyl-CoA <=> CoA + H+ + Retinyl ester  (cytosol)
   Genes: 47715_._154_._peg_._1892

3. Retinol:NAD+ oxidoreductase, EC 1.1.1.1, 1.1.1.105
   NAD + Retinol <=> NADH + H+ + Retinal  (cytosol)
   Genes: 47715_._154_._peg_._1627 or 47715_._154_._peg_._385

4. Palmitoyl-CoA:retinol O-acyltransferase, EC 2.3.1.76
   Palmitoyl-CoA + 11-cis-Retinol <=> CoA + 11-cis-Retinyl palmitate  (cytosol)
   Genes: 47715_._154_._peg_._1892

Subsystem: Retinol metabolism